AGORA2 Escherichia coli O08, a genome-scale metabolic model of Escherichia coli O08: subsystems with one or two reactions

Polycyclic aromatic hydrocarbon degradation
- 1-Hydroxy-2-naphthoate + 2 H+ + NADH + O2 → 1,2-Naphthalenediol + CO2 + H2O + NAD+ in the cytosol. Salicylate hydroxylase (EC 1.14.13.1), encoded by WP_000170145.1.
- H+ + NADH + O2 + Salicylic acid, o-Hydroxybenzoic acid → Catechol + CO2 + H2O + NAD+ in the cytosol. salicylate,NADH:oxygen oxidoreductase (1-hydroxylating, decarboxylating) (EC 1.14.13.1), encoded by WP_000170145.1.

Toluene degradation
- (Hydroxymethylphenyl)succinyl-CoA + NAD+ ⇌ Benzoylsuccinyl-CoA + H+ + NADH in the cytosol. (3S)-3-Hydroxyacyl-CoA:NAD+ oxidoreductase, encoded by C202_RS12835 or C202_RS05425 or C202_RS16935.
- 4-Methylmuconolactone ⇌ 3-Methylmuconolactone in the cytosol. 4-Carboxymethyl-4-methylbut-2-en-1,4-olide methylmutase, encoded by WP_001295318.1.

Carbon fixation pathways in prokaryotes
- 3-hydroxypropanoyl-CoA(4-) ⇌ H2O + acryloyl-CoA(4-) in the cytosol. 3-Hydroxypropionyl-CoA hydro-lyase, encoded by (C202_RS05425 or C202_RS12835) or (C202_RS15250 or WP_001069467.1).

Glycine, serine and threonine metabolism
- 2-Aminobut-2-enoate + H2O ⇌ 2-Oxobutanoate + Ammonium in the cytosol. 2-Aminobut-2-enoate aminohydrolase (spontaneous), encoded by C202_RS14855.

Atrazine degradation
- Biuret + H2O ⇌ Allophanate + Ammonium in the cytosol. biuret amidohydrolase, encoded by C202_RS08180 or WP_000114984.1.
- Biuret + H2O + H+ ⇌ CO2 + Ammonium + Urea in the cytosol. Biuret amidohydrolase, encoded by C202_RS08180 or WP_000114984.1.

Transport, extracellular
- Benzamide [extracellular space] ⇌ Benzamide [periplasm]. Benzamide diffusion extracellular to periplasm, no gene assigned.

C5-branched dibasic acid metabolism
- (3S)-Citryl-CoA ⇌ Acetyl-CoA + H+ + Oxaloacetate in the cytosol. (3S)-citryl-CoA oxaloacetate-lyase (acetyl-CoA-forming), encoded by C202_RS18880 or WP_000478706.1.

Oxidative phosphorylation
- 2 Ferrocytochrome C + Hydrogen peroxide + 2 H+ → 2 Ferricytochrome c + 2 H2O in the cytosol. Cytochrome c peroxidase (EC 1.11.1.5), encoded by WP_000784825.1.
- H2O + Diphosphate → H+ + 2 phosphate in the cytosol. Inorganic Diphosphatase (EC 3.6.1.1), encoded by WP_000055072.1 or C202_RS03200.

Steroid metabolism
- 25(S)-trihydroxycoprostanoyl-CoA + NAD+ ⇌ 3a,7a-Dihydroxy-5b-24-oxocholestanoyl-CoA + H+ + NADH in the cytosol. 3alpha,7alpha,24-trihydroxy-5beta-cholestanoyl-CoA oxidoreductase (NAD), encoded by C202_RS12835 or C202_RS05425 or C202_RS16935.
- 11-deoxycorticosterone ⇌ 20-Hydroxy-3-oxopregn-4-en-21-al in the cytosol. 11-Deoxycorticosterone ketol-isomerase, encoded by WP_000724150.1 or C202_RS10580.

Biosynthesis of siderophore group nonribosomal peptides
- H2O + Isochorismate → 2,3-Dihydro-2,3-dihydroxybenzoate + Pyruvate in the cytosol. isochorismatase (EC 3.3.2.1), encoded by C202_RS21235.
- 2,3-Dihydro-2,3-dihydroxybenzoate + NAD+ ⇌ 2,3-Dihydroxybenzoate + H+ + NADH in the cytosol. 2,3-dihydro-2,3-dihydroxybenzoate dehydrogenase (EC 1.3.1.28), encoded by C202_RS21230.

Nicotine degradation
- 2,3-Dimethylmalate ⇌ Propionate + Pyruvate in the cytosol. 2,3-Dimethylmalate pyruvate-lyase, encoded by WP_000639996.1.

Primary amine metabolism
- FAD + H2O + trimethylamine → FADH2 + H+ + Trimethylamine N-oxide in the cytosol. NADH:trimethylamine-N-oxide oxidoreductase, irreversible, encoded by C202_RS15070 or C202_RS19335.
- 2 H+ + NADH + Trimethylamine N-oxide → H2O + NAD+ + trimethylamine in the cytosol. NADH:trimethylamine-N-oxide oxidorductase, irreversible, encoded by C202_RS19335 or C202_RS15070.

Diterpenoid biosynthesis
- 2-Oxoglutarate + Gibberellin A9 + O2 ⇌ CO2 + Gibberellin A4 + Succinate in the cytosol. (Gibberellin-9),2-oxoglutarate:oxygen oxidoreductase (3beta-hydroxylating), encoded by WP_000004049.1.
- 2-Oxoglutarate + Gibberellin 20 + O2 → CO2 + Gibberellin 1 + Succinate in the cytosol. (Gibberellin-20),2-oxoglutarate:oxygen oxidoreductase (3beta-hydroxylating), encoded by WP_000004049.1.

Heparan sulfate degradation
- H2O + Lactulose → D-Fructose + D-Galactose in the cytosol. B-galactosidase (Lactulose), encoded by 1227814.3.3079_12.peg or 1227814.3.319_12.peg.

tRNA Charging
- L-Glutamyl-tRNA(Glu) + H+ + NADPH → L-Glutamate 1-semialdehyde + NADP+ + tRNA (Glu) in the cytosol. glutamyl-tRNA reductase (EC 1.2.1.70), encoded by C202_RS18320 or WP_000173200.1.
- ATP + L-glutamate + tRNA (Glu) → AMP + L-Glutamyl-tRNA(Glu) + Diphosphate in the cytosol. Glutamyl-tRNA synthetase (EC 6.1.1.17), encoded by C202_RS01745.

Tetrahydrobiopterin metabolism
- GTP + H2O → 7,8-dihydroneopterin 3-triphosphate(4-) + Formate + H+ in the cytosol. GTP Cyclohydrolase I (EC 3.5.4.16), encoded by 1227814.3.2135_1.peg.

Glycosphingolipid metabolism
- gibberellin A1(1-) + H2O → GA2 + D-Galactose in the cytosol. Beta-Galactosidase (EC 3.2.1.23), encoded by WP_000682702.1 or C202_RS22400.

Arachidonic acid metabolism
- 5(S)-HPETE(1-) + 2 Reduced glutathione → 5(S)-HETE + Oxidized glutathione + H2O in the cytosol. Glutathione Peroxidase (EC 1.11.1.9), encoded by C202_RS15975 or WP_001154187.1.

Bile acid synthesis
- 3a,7a-Dihydroxy-5b-24-oxocholestanoyl-CoA + CoA → chenodeoxycholoyl coenzyme a + Propanoyl-CoA in the cytosol. Propanoyl Coenzyme A C-Acyltransferase cytosolic, encoded by C202_RS22410 or WP_001342766.1.
- NAD+ + 5beta-cholestane-3alpha,7alpha,26-triol ⇌ H+ + NADH + 3alpha,7alpha-dihydroxy-5beta-cholestan-26-al in the cytosol. Alcohol Dehydrogenase Bile Acid Biosynthesis, encoded by C202_RS22450 or WP_001389176.1 or C202_RS03035 or C202_RS18175 or WP_000737352.1 or C202_RS06725 or WP_001058802.1 or C202_RS16970 or WP_000855625.1.

Taurine and hypotaurine metabolism
- L-cysteate(1-) + H+ → CO2 + Taurine in the cytosol. 3-Sulfoalanine Carboxy-Lyase (EC 4.1.1.15, 4.1.1.29), encoded by WP_000978647.1 or WP_001300904.1.
- L-arginine + Taurine ⇌ Ornithine + Taurocyamine in the cytosol. L-arginine:taurine amidinotransferase, encoded by C202_RS23915 or C202_RS12335 or C202_RS04910 or C202_RS20200.

Histone phosphorylation
- Protein serine ⇌ [Protein]-D-serine in the cytosol. [Protein]-L-serine epimerase, encoded by C202_RS04800 or WP_000201827.1.
- ATP + Protein histidine → ADP + H+ + Protein N-pros-phosphohistidine in the cytosol. ATP:protein-L-histidine N(pi)-phosphotransferase, encoded by C202_RS13045 or WP_000095707.1 or C202_RS08980.

Limonene and pinene degradation
- cis-2-Methyl-5-isopropylhexa-2,5-dienal + H2O + NAD+ ⇌ cis-2-Methyl-5-isopropylhexa-2,5-dienoic acid + 2 H+ + NADH in the cytosol. cis-2-Methyl-5-isopropylhexa-2,5-dienal dehydrogenase, encoded by C202_RS07540 or WP_001289165.1 or WP_000799956.1.
- H2O + NAD+ + trans-2-Methyl-5-isopropylhexa-2,5-dienal ⇌ 2 H+ + NADH + trans-2-Methyl-5-isopropylhexa-2,5-dienoic acid in the cytosol. trans-2-Methyl-5-isopropylhexa-2,5-dienal dehydrogenase, encoded by WP_000799956.1 or WP_001289165.1 or C202_RS07540.

D-Arginine and D-ornithine metabolism
- Ornithine ⇌ D-ornithinium(1+) in the cytosol. Ornithine racemase, encoded by C202_RS05425 or C202_RS12835.

Cyanoamino acid metabolism
- (Z)-Phenylacetaldehyde oxime ⇌ Benzyl cyanide + H2O in the cytosol. (Z)-phenylacetaldehyde-oxime hydro-lyase, encoded by C202_RS18425 or WP_000197840.1 or C202_RS04360.

CoA catabolism
- H2O + pantetheine → cysteaminium + (R)-Pantothenate in the cytosol. (R)-Pantetheine Amidohydrolase (EC 3.5.1.92), encoded by C202_RS15805 or WP_032319322.1.
- N-[(R)-pantothenoyl]-L-cysteinate + ATP ⇌ N-((R)-4-Phosphopantothenoyl)-L-cysteine + ADP + H+ in the cytosol. ATP:Pantothenate 4-Phosphotransferase (EC 2.7.1.33), encoded by C202_RS04775.

Lipoate metabolism
- ATP + Lipoate ⇌ lipoyl-AMP(1-) + Diphosphate in the cytosol. RE1944 (EC 2.3.1.65), encoded by C202_RS02610 or C202_RS02605.

Carbon fixation in photosynthetic organisms
- H2O + Sedoheptulose 1,7-bisphosphate → phosphate + Sedoheptulose 7-phosphate in the cytosol. Sedoheptulose 1,7-bisphosphate 1-phosphohydrolase, encoded by C202_RS14355.

Isoquinoline alkaloid biosynthesis
- S-Adenosyl-L-methionine + Phospholipid olefinic fatty acid ⇌ S-Adenosyl-L-homocysteine + H+ + Phospholipid methylene fatty acid in the cytosol. S-Adenosyl-L-methionine:unsaturated-phospholipid methyltransferase, encoded by C202_RS05480.

Selenoamino acid metabolism
- ATP + H2O + Selenide → AMP + phosphate + Selenophosphate in the cytosol. Selenophosphate Synthase (EC 2.7.9.3), encoded by C202_RS15705 or (WP_000371928.1 or WP_001299203.1).